SPONTANEOUS in Pseudomonas aeruginosa PAO1
Subsystem of genome-scale metabolic model for Pseudomonas aeruginosa PAO1 (medeirosfilho1/Integration-paeruginosa), a genome-scale metabolic model of Pseudomonas aeruginosa PAO1. It holds 5 reactions.

reaction | equation | compartment | EC | gene rule | PMID
rxn01664: 2-Aminoadipate 6-semialdehyde | H2O + H+ + delta1-Piperideine-6-L-carboxylate → 2-Aminoadipate 6-semialdehyde | cytosol | 1.4.1.18 | none (spontaneous) | -
rxn08689: H2S transport via diffusion (periplasm) | H2S [cytosol] ⇌ H2S [periplasm] | several | - | - | -
rxn99804: RXN-8243 | H2O2 + 2-Oxo-6-aminocaproate → H2O + CO2 + 5-Aminopentanoate | cytosol | - | - | -
rxn99819: RXN-15121 | 2-Aminobut-2-enoate → 2-Iminobutanoate | cytosol | - | - | -
rxn99820: RXN-15123 | H2O + H+ + 2-Iminobutanoate → NH3 + 2-Oxobutyrate | cytosol | - | - | -